One subsystem of EMBL GEMs Lactobacillus parabuchneri FAM21731, a genome-scale metabolic model of Lactobacillus parabuchneri FAM21731: 8 reactions and 8 genes.
The model file names no subsystems; reactions are grouped by the subsystem or pathway that their identifiers have in BiGG, VMH, KEGG or MetaCyc, so a group may be only a fragment of its pathway.

- Acetate + ATP ⇌ Acetyl phosphate + ADP in the cytosol. Acetate kinase (EC 2.7.2.15), encoded by ILQ00_RS06195 or ILQ00_RS11570.
- Acetyl-CoA + Phosphate ⇌ Acetyl phosphate + CoA in the cytosol. Phosphotransacetylase (EC 2.3.1.8), encoded by WP_057910530.1.
- Reduced glutathione + D-Lactaldehyde + NAD+ ⇌ H+ + (R)-S-Lactoylglutathione + NADH in the cytosol. D-Lactaldehyde NAD+ oxidoreductase (glutathione-formylating), no gene assigned.
- D-Lactate + NAD+ ⇌ H+ + NADH + Pyruvate in the cytosol. D-lactate dehydrogenase (EC 1.1.1.28), encoded by ILQ00_RS11490.
- H+ + H2O + 1.5 O2 + Phosphate + Pyruvate → Acetyl phosphate + CO2 + 2 Hydrogen peroxide in the cytosol. Pyruvate Oxidase (2), encoded by WP_075141397.1.
- Acetaldehyde + CoA + NAD+ ⇌ Acetyl-CoA + H+ + NADH in the cytosol. Acetaldehyde dehydrogenase (acetylating) (EC 1.2.1.10), encoded by adhE.
- Acetaldehyde + H+ + NADH → Ethanol + NAD+ in the cytosol. Alcohol dehydrogenase  reverse rxn  acetaldehyde   ethanol (EC 1.1.1.71), encoded by adhP or ILQ00_RS09740.
- Ethanol + NAD+ ⇌ Acetaldehyde + H+ + NADH in the cytosol. Alcohol dehydrogenase (ethanol) (EC 1.1.1.71), encoded by adhP or ILQ00_RS09740.

Genes: adhE, ILQ00_RS06195, ILQ00_RS11570, adhP, ILQ00_RS09740, ILQ00_RS11490, WP_075141397.1, WP_057910530.1

Subsystem: Pyruvate metabolism